iCTB278 (ssbio/c_trachomatis), a genome-scale metabolic model of an organism or community that the file does not name: subsystems with one or two reactions
The model file names no subsystems; reactions are grouped by the subsystem or pathway that their identifiers have in BiGG, VMH, KEGG or MetaCyc, so a group may be only a fragment of its pathway.

Carbon fixation in photosynthetic organisms
- Sedoheptulose 1,7-bisphosphate <=> Glycerone-phosphate + D-Erythrose4-phosphate in the cytosol. Sedoheptulose 1,7-bisphosphate D-glyceraldehyde-3-phosphate-lyase (EC 4.1.2.13, 4.1.2.-), encoded by CTL0467.
- D-fructose-6-phosphate + Glyceraldehyde3-phosphate <=> D-Xylulose5-phosphate + D-Erythrose4-phosphate in the cytosol. D-Fructose 6-phosphate:D-glyceraldehyde-3-phosphate glycolaldehyde transferase (EC 2.2.1.1), encoded by CTL0119.

Citric Acid Cycle
- Fumarate + Menaquinol 8 <=> Succinate + Menaquinone 8 in the cytosol. fumarate reductase (EC 1.3.99.1), encoded by CTL0856.
- Fumarate + 2-Demethylmenaquinol 8 <=> Succinate + 2-Demethylmenaquinone 8 in the cytosol. fumarate reductase (EC 1.3.99.1), encoded by CTL0856.

aerobic respiration I (cytochrome c)
- Succinate + Ubiquinone-8 => Fumarate + Ubiquinol-8 in the cytosol. fumarate reductase complex (i.e. FRD, involved in anaerobic respiration, repressed in aerobic respiration) (EC 1.3.99.1, 1.3.5.1), encoded by CTL0854 or CTL0855 or CTL0856.

Pyruvate metabolism
- NAD + Dihydrolipoamide <=> NADH + H+ + Lipoamide in the cytosol. Dihydrolipoamide:NAD+ oxidoreductase (EC 1.8.1.4), encoded by CTL0820.

Carbon fixation pathways in prokaryotes
- FAD + Succinate + H+ => Fumarate + FADH2 in the cytosol. Succinate:(acceptor) oxidoreductase (EC 1.3.99.1), encoded by CTL0856.

pentose phosphate pathway (oxidative branch) I
- NADP + D-glucose-6-phosphate => NADPH + H+ + 6-phospho-D-glucono-1-5-lactone in the cytosol. D-glucose-6-phosphate:NADP+ 1-oxidoreductase (EC 1.1.1.363, 1.1.1.49), encoded by CTL0437.

Amino Acid Metabolism
- H2O + gly-asp-L <=> Glycine + L-Aspartate in the cytosol. aminopeptidase (EC 3.4.13.18), encoded by CTL0224 or CTL0301.
- H2O + gly-glu-L <=> L-Glutamate + Glycine in the cytosol. methionyl aminopeptidase, encoded by CTL0224 or CTL0301.

superpathway of (Kdo)2-lipid A biosynthesis
- D-Arabinose5-phosphate <=> D-Ribulose5-phosphate in the cytosol. D-arabinose-5-phosphate aldose-ketose-isomerase (EC 5.3.1.13), encoded by CTL0656.

(aminomethyl)phosphonate degradation
- H2O + PPi => 2 Phosphate + H+ in the cytosol. diphosphate phosphohydrolase (EC 3.6.1.1), encoded by CTL0141.

Murein Recycling
- H2O + two disacharide linked murein units, tetrapeptide corsslinked tetrapeptide (A2pm->D-ala) (middle of chain) <=> two linked disacharide tetrapeptide murein units (uncrosslinked, middle of chain) in the cytosol. murein D,D-endopeptidase (murein4px4p) (periplasm), encoded by CTL0813.
- H2O + three disacharide linked murein units (tetrapeptide crosslinked tetrapeptide (A2pm->D-ala) & tetrapeptide corsslinked tetrapeptide (A2pm->D-ala)) (middle of chain) <=> three disacharide linked murein units (tetrapeptide crosslinked tetrapeptide (A2pm->D-ala), one uncrosslinked tetrapaptide) (middle of chain) in the cytosol. murein D,D-endopeptidase (murein4px4px4p) (periplasm), encoded by CTL0813.

Nitrogen metabolism
- 2 H+ + Carbamate => CO2 + NH3 in the cytosol. carbamate hydro-lyase (EC 3.5.1.110, 4.2.1.104), no gene assigned.
- H2O + CO2 => H+ + H2CO3 in the cytosol. carbonate hydro-lyase (carbon-dioxide-forming) (EC 4.2.1.1), no gene assigned.

Pantothenate and CoA biosynthesis
- ATP + Dephospho-CoA => ADP + CoA + H+ in the cytosol. ATP:dephospho-CoA 3'-phosphotransferase (EC 2.7.1.24), encoded by CTL0753.
- CoA + apo-ACP <=> Adenosine 3-5-bisphosphate + ACP in the cytosol. CoA:apo-[acyl-carrier-protein] pantetheinephosphotransferase (EC 2.7.8.7, 2.7.8.-), encoded by CTL0355.

Arginine and proline metabolism
- L-Glutamate5-semialdehyde => H2O + H+ + 1-Pyrroline-5-carboxylate in the cytosol. L-glutamate 5-semialdehyde dehydratase (spontaneous), no gene assigned.

L-lysine biosynthesis I
- Pyruvate + L-Aspartate4-semialdehyde => 2 H2O + H+ + Dihydrodipicolinate in the cytosol. L-Aspartate-4-semialdehyde hydro-lyase (adding pyruvate and cyclizing) (EC 4.2.1.52), encoded by CTL0615.

superpathway of phospholipid biosynthesis I (bacteria)
- Glycerol-3-phosphate + strcoa => CoA + 1-octadecanoyl-sn-glycerol 3-phosphate in the cytosol. acyl-CoA:sn-glycerol-3-phosphate 1-O-acyltransferase (EC 2.3.1.15), encoded by CTL0176.

Purine and Pyrimidine Biosynthesis
- H+ + dATP + GMP <=> GDP + dADP in the cytosol. guanylate kinase (GMP:dATP), encoded by CTL0285.

Lipoic acid metabolism
- ATP + Lipoate => PPi + Lipoyl-AMP in the cytosol. ATP:lipoate adenylyltransferase (EC 2.7.7.63), encoded by CTL0537.
- ATP + (R)-Lipoic acid => PPi + Lipoyl-AMP in the cytosol. ATP:lipoate adenylyltransferase (EC 2.7.7.63), encoded by CTL0537 or CTL0761.

Valine, leucine and isoleucine degradation
- H2O + NAD + L-Valine <=> NADH + NH3 + H+ + 3-Methyl-2-oxobutanoate in the cytosol. L-Valine:NAD+ oxidoreductase(deaminating) (EC 1.4.1.9, 1.4.1.-, 1.4.1.23), encoded by CTL0142.
- H2O + NAD + L-Leucine <=> NADH + NH3 + H+ + 4MOP in the cytosol. L-leucine:NAD+ oxidoreductase(deaminating) (EC 1.4.1.9), encoded by CTL0142.

Murein Biosynthesis
- H2O + two linked disacharide pentapeptide and tetrapeptide murein units (uncrosslinked, middle of chain) <=> D-Alanine + two linked disacharide tetrapeptide murein units (uncrosslinked, middle of chain) in the cytosol. murein D,D-carboxypeptidase (murein5p4p) (periplasm) (EC 3.4.16.4), encoded by CTL0813.
- H2O + two disacharide linked murein units, pentapeptide crosslinked tetrapeptide (A2pm->D-ala) (middle of chain) <=> D-Alanine + two disacharide linked murein units, tetrapeptide corsslinked tetrapeptide (A2pm->D-ala) (middle of chain) in the cytosol. murein D,D-carboxypeptidase (murein5px4p) (periplasm) (EC 3.4.16.4), encoded by CTL0813.

Biotin metabolism
- ATP + BIOT => PPi + Biotinyl-5-AMP in the cytosol. Biotin:CoA ligase (AMP-forming) (EC 6.3.4.10, 6.3.4.15, 6.3.4.11, 6.3.4.9, 6.2.1.11), encoded by CTL0094 or CTL0290.
- Biotinyl-5-AMP + Apo-[carboxylase] <=> AMP + H+ + Holo-[carboxylase] in the cytosol. Biotinyl-5'-AMP:apo-[carboxylase] ligase (AMP-forming) (EC 6.3.4.15, 6.3.4.11, 6.3.4.10, 6.3.4.9), encoded by CTL0094 or CTL0290.

superoxide radicals degradation
- O2 + H2O2 => 2 H+ + 2 O2- in the cytosol. Superoxide:superoxide oxidoreductase (EC 1.15.1.1), encoded by CTL0546.

Lysine degradation
- 2-Oxo-6-aminocaproate => H2O + H+ + delta1-Piperideine-2-carboxylate in the cytosol. 6-Amino-2-oxohexanoate cyclation, no gene assigned.

Cysteine and methionine metabolism
- 2-Oxoglutarate + L-Cysteine <=> L-Glutamate + Mercaptopyruvate in the cytosol. L-Cysteine:2-oxoglutarate aminotransferase (EC 2.6.1.3, 2.6.1.1), encoded by CTL0005.
- H2O + S-Adenosyl-homocysteine => Adenine + S-Ribosylhomocysteine in the cytosol. S-Adenosyl-L-homocysteine homocysteinylribohydrolase (EC 3.2.2.9), no gene assigned.

Transport, Vacuolar
- L-Aspartate [extracellular] + H+ [extracellular] <=> L-Aspartate [cytosol] + H+ [cytosol]. Aspartate-H+ symport, encoded by CTL0482 or CTL0658.
- L-Glutamate [extracellular] + H+ [extracellular] <=> L-Glutamate [cytosol] + H+ [cytosol]. GLUt2, encoded by CTL0482 or CTL0658.

Aminoacyl-tRNA biosynthesis
- ATP + L-Proline + tRNA(Pro) => PPi + AMP + 2 H+ + L-Prolyl-tRNA(Pro) in the cytosol. L-Proline:tRNA(Pro) ligase (AMP-forming) (EC 6.1.1.15), encoded by CTL0649.

rubber biosynthesis
- Isopentenyldiphosphate + Farnesyldiphosphate => PPi + H+ + trans,trans,cis-Geranylgeranyl diphosphate in the cytosol. Farnesyl diphosphate:Isopentenyl diphosphate farnesyl cistransferase (EC 2.5.1.-), encoded by CTL0710.

glycerol degradation V
- Phosphoenolpyruvate + Glycerone <=> Pyruvate + Glycerone-phosphate in the cytosol. Phosphoenolpyruvate:glycerone phosphotransferase (EC 2.7.1.121), encoded by CTL0591.

Valine, leucine and isoleucine biosynthesis
- H2O + NAD + L-Isoleucine <=> NADH + NH3 + H+ + 3MOP in the cytosol. L-Isoleucine:NAD+ oxidoreductase(deaminating) (EC 1.4.1.9), encoded by CTL0142.
- H+ + 2-isopropyl-3-oxosuccinate => CO2 + 4MOP in the cytosol. 2-Oxo-4-methyl-3-carboxypentanoate decarboxylation, no gene assigned.

Glutathione metabolism
- H2O + Cys-Gly <=> Glycine + L-Cysteine in the cytosol. L-cysteinylglycine dipeptidase (EC 3.4.13.18, 3.4.11.2, 3.4.11.1, 3.4.13.-, 3.4.11.23), encoded by CTL0224 or CTL0301.
- L-Glutamate + Cys-Gly => H2O + GSH in the cytosol. glutathione gamma-glutamylaminopeptidase (EC 3.4.19.13, 2.3.2.2), no gene assigned.

heterolactic fermentation
- NAD + 6-Phospho-D-gluconate => NADH + CO2 + D-Ribulose5-phosphate in the cytosol. rxn11040 (EC 1.1.1.44, 1.1.1.343), encoded by CTL0319.

acetoin degradation
- NAD + CoA + ACTN <=> NADH + Acetyl-CoA + H+ + Acetaldehyde in the cytosol. acetyl-CoA:acetoin O-acetyltransferase (EC 2.3.1.190), encoded by CTL0594.

Tryptophan metabolism
- 2-Amino-3-carboxymuconate semialdehyde => H2O + Quinolinate in the cytosol. rxn02989, no gene assigned.

Transport, Nuclear
- 2-Oxoglutarate [extracellular] + H+ [extracellular] <=> 2-Oxoglutarate [cytosol] + H+ [cytosol]. Transport of a-ketoglutarate, extracellular (EC 2.1.1.6), encoded by CTL0456.
- L-Glutamine [extracellular] + H+ [extracellular] <=> L-Glutamine [cytosol] + H+ [cytosol]. L-glutamine reversible transport via proton symport, no gene assigned.

Sulfur metabolism
- 3-phosphoadenylylsulfate + trdrd => Adenosine 3-5-bisphosphate + H+ + Sulfite + trdox in the cytosol. adenosine 3',5'-bisphosphate,sulfite:oxidized-thioredoxin oxidoreductase (3'-phosphoadenosine-5'-phosphosulfate -forming) (EC 1.8.4.8), encoded by CTL0801.

Glyoxylate and dicarboxylate metabolism
- H2O + 2-Phosphoglycolate => Phosphate + Glycolate in the cytosol. 2-Phosphoglycolate phosphohydrolase (EC 3.1.3.18), encoded by CTL0724.

Thiamine metabolism
- Pyruvate + H+ + Glyceraldehyde3-phosphate => CO2 + 1-deoxy-D-xylulose5-phosphate in the cytosol. 1-Deoxy-D-xylulose-5-phosphate pyruvate-lyase (carboxylating) (EC 2.2.1.7), encoded by CTL0585.
- ATP + Thiamin => AMP + TPP + H+ in the cytosol. ATP:thiamine diphosphotransferase (EC 2.7.6.2), no gene assigned.

Redox Metabolism
- 0.5 O2 [cytosol] + 2 H+ [cytosol] + Menaquinol 8 [cytosol] => H2O [cytosol] + 2 H+ [extracellular] + Menaquinone 8 [cytosol]. cytochrome oxidase bd (menaquinol-8: 2 protons) (periplasm), encoded by CTL0268 or CTL0269 or CTL0856.

D-Alanine metabolism
- ATP + 2 D-Alanine => ADP + Phosphate + H+ + Ala-Ala in the cytosol. D-AlanineD-Alanine ligase (ADP-forming) (EC 6.3.2.4), encoded by CTL0131.

Nucleotide Metabolism
- AMP + Triphosphate <=> ADP + PPi in the cytosol. adenylate kinase (Inorganic triphosphate), encoded by CTL0383.

9-decynoate biosynthesis
- ATP + Decanoate + ACP => PPi + AMP + H+ + Decanoyl-ACP in the cytosol. acyl-[acyl-carrier-protein] synthetase  (n-C10:0) (EC 6.2.1.20), encoded by CTL0145 or CTL0488.

Fructose and mannose metabolism
- D-mannose-6-phosphate <=> D-Mannose1-phosphate in the cytosol. D-Mannose 6-phosphate 1,6-phosphomutase (EC 5.4.2.8), encoded by CTL0547.

Nucleotide Salvage Pathway
- H2O + TTP => PPi + 2 H+ + dTMP in the cytosol. Nucleoside triphosphate pyrophosphorylase (dttp) (EC 3.6.1.-), encoded by CTL0507.

Phenylalanine metabolism
- 2-Oxoglutarate + L-Phenylalanine <=> L-Glutamate + Phenylpyruvate in the cytosol. L-Phenylalanine:2-oxoglutarate aminotransferase (EC 2.6.1.58, 2.6.1.5, 2.6.1.1, 2.6.1.9, 2.6.1.57), encoded by CTL0005.

L-lysine degradation VII
- H2O2 + 2-Oxo-6-aminocaproate => H2O + CO2 + 5-Aminopentanoate in the cytosol. RXN-8243, no gene assigned.

prenylated FMNH2 biosynthesis
- FMNH2 + DMAP <=> Phosphate + 3,3,4,5-tetramethyl-7-[(2S,3S,4R)-2,3,4-trihydroxy-5-(phosphonatooxy)pentyl]-2,3-dihydro-1H,7H-naphtho[1,8-fg]pteridine-9,11(8H,10H)-dione in the cytosol. rxn46694_c0 (EC 2.5.1.129), encoded by CTL0472.

pyruvate fermentation to acetate and lactate I
- NAD + CoA + Pyruvate => NADH + CO2 + Acetyl-CoA in the cytosol. pyruvate:NAD+ 2-oxidoreductase (CoA-acetylating) (EC 2.3.1.12, 1.2.4.1, 1.8.1.4), encoded by CTL0497 or CTL0498 or CTL0499 or CTL0820.

methylerythritol phosphate pathway I
- H2O + 1-Hydroxy-2-methyl-2-butenyl 4-diphosphate + Oxidized-flavodoxins <=> 2 H+ + 2-C-methyl-D-erythritol2-4-cyclodiphosphate + Reduced-flavodoxins in the cytosol. rxn43581_c0 (EC 1.17.7.3), encoded by CTL0313.

glycogen degradation I
- Phosphate + Maltotetraose => Glucose-1-phosphate + Amylotriose in the cytosol. maltodextrin phosphorylase (EC 2.4.1.1), encoded by CTL0500.

Transport, Peroxisomal
- H+ [extracellular] + L-Tyrosine [extracellular] <=> H+ [cytosol] + L-Tyrosine [cytosol]. TYRt6 (EC 2.1.3.1), no gene assigned.

iron reduction and absorption
- NAD + H+ + 2 Fe2+ <=> NADH + 2 fe3 in the cytosol. Fe2+:NAD+ oxidoreductase (EC 1.16.1.7), no gene assigned.

long-chain fatty acid activation
- ATP + CoA + Myristic acid => PPi + AMP + H+ + Myristoyl-CoA in the cytosol. acyl-coenzyme A ligase (EC 6.2.1.3), no gene assigned.

Transport, Outer Membrane
- ddca [extracellular] => ddca [cytosol]. Fatty acid (dodecanoate) transport via facilitated irreversible diffusion (extracellular to periplasm), no gene assigned.

Vitamin B6 metabolism
- ATP + Pyridoxal => ADP + Pyridoxal phosphate + H+ in the cytosol. ATP:pyridoxal 5'-phosphotransferase (EC 2.7.1.35), no gene assigned.

trehalose biosynthesis I
- UDP + Trehalose 6-phosphate => UDP-glucose + D-glucose-6-phosphate in the cytosol. UDPglucose:D-glucose-6-phosphate 1-alpha-D-glucosyltransferase (EC 2.4.1.15), no gene assigned.

Glycerolipid metabolism
- ATP + Glycerol => ADP + H+ + Glycerol-3-phosphate in the cytosol. ATP:glycerol 3-phosphotransferase (EC 2.7.1.30), no gene assigned.

Lipid A-core biosynthesis (E. coli K-12)
- 3 H+ + kdo2-lipid a + ADP-L-glycero-D-manno-heptose => ADP + heptosyl-kdo2-lipidA in the cytosol. heptosyltransferase I (LPS core synthesis) (EC 2.4.-.-), no gene assigned.
- ADP-L-glycero-D-manno-heptose + heptosyl-kdo2-lipidA => ADP + heptosyl-heptosyl-kdo2-lipidA in the cytosol. heptosyltransferase II (LPS core synthesis) (EC 2.-.-.-), no gene assigned.

superpathway of chorismate metabolism
- 1-4-Dihydroxy-2-naphthoate + Farnesylfarnesylgeraniol => CO2 + PPi + 2-Demethylmenaquinol 8 in the cytosol. 1,4-dihydroxy-2-naphthoate octaprenyltransferase (EC 2.5.1.74), no gene assigned.

Threonine and Lysine Metabolism
- NADPH + NH3 + 2 H+ + tetrahydrodipicolinate => NADP + meso-2,6-Diaminopimelate in the cytosol. diaminopimelate dehydrogenase, no gene assigned.

Cofactor and Prosthetic Group Biosynthesis
- S-Adenosyl-L-methionine + 2-Demethylmenaquinone 8 => S-Adenosyl-homocysteine + H+ + Menaquinone 8 in the cytosol. S-adenosylmethione:2-demethylmenaquinone methyltransferase, no gene assigned.

Cysteine Metabolism
- H2O + Adenosine 3-5-bisphosphate => Phosphate + AMP in the cytosol. Adenosine 3',5'-bisphosphate 3'-phosphohydrolase (EC 3.1.3.7), no gene assigned.